Taurine and hypotaurine metabolism in Sulcia muelleri (strain CARI)
Subsystem of Path2Models BMID000000141803, a genome-scale metabolic model of Sulcia muelleri (strain CARI). It holds 3 reactions and 5 genes.
The model assigns no subsystems; reactions are grouped by the KEGG pathway of their KEGG reaction, so a group may be only a fragment of its pathway. Arrows are two-way because the pipeline did not curate directions.

1. acetyl-CoA:phosphate acetyltransferase (MNXR4502_i), EC 2.3.1.8
   CoA + acetyl phosphate(2-) <-> acetyl-CoA(4-) + phosphate  (intracellular)
   Genes: SMCARI_123 or MetaCyc_GH8S_123_MONOMER

2. ATP:acetate phosphotransferase (MNXR390_i), EC 2.7.2.1, 2.7.2.15
   acetyl phosphate(2-) + ADP <-> acetate + ATP  (intracellular)
   Genes: SMCARI_124 or MetaCyc_GH8S_124_MONOMER

3. L-glutamate:NAD+ oxidoreductase (deaminating) (MNXR32818_i), EC 1.4.1.2, 1.4.1.3, 1.4.1.4
   H2O + NAD(+) + L-glutamate <-> H(+) + NADH(2-) + NH4(+) + 2-oxoglutarate  (intracellular)
   Genes: SMCARI_227

Genes: SMCARI_123, MetaCyc_GH8S_123_MONOMER, SMCARI_124, MetaCyc_GH8S_124_MONOMER, SMCARI_227